One subsystem of iHsaEC21_CLEAN_with_HMPV_VBOF (MSBIDynamics/HMPV-Host-VBOF), a genome-scale metabolic model of an organism or community that the file does not name: 61 reactions.
The model file names no subsystems; reactions are grouped by the subsystem or pathway that their identifiers have in BiGG, VMH, KEGG or MetaCyc, so a group may be only a fragment of its pathway.

Boundary reactions, CCO-EXTRACELLULAR, both ways: 4-aminobutanoate; 4-Hydroxyphenylacetate; Acetone; D-Alanine; L-Arabinose; L-Arginine; L-asparagine; L-Aspartate; (R)-3-Hydroxybutanoate; CMP; Dopamine; 2'-deoxyuridine; estradiol glucuronide; estrone glucuronide; Ethanol; D-Fructose; L-Fucose; D-Galactose; D-Glucosamine; glycine; glycogen, structure 2 (glycogenin-1,6-{7[1,4-Glc], 4[1,4-Glc]}); glycogen, structure 4 (glycogenin-1,6-{2[1,4-Glc], [1,4-Glc]}); Oxidized glutathione; Reduced glutathione; GTP; Hydrogen peroxide; hyaluronan; hyaluronan biosynthesis, precursor 1; Bicarbonate; Histamine; L-Isoleucine; D-Lactate; L-leucine; linoleic acid (all cis C18:2) n-6; alpha-Linolenic acid, C18:3, n-3; gamma-linolenic acid; Methanol; L-Methionine; Nicotinamide adenine dinucleotide phosphate; Nicotinamide; Ammonium; Nitric oxide; octadecanoate (n-C18:0); octadecenoate (n-C18:1); Ornithine; Oxalate; L-phenylalanine; Phosphate; (R)-Pantothenate; L-proline; Pyruvate; D-Ribose; Sulfate; starch, structure 1 (1,6-{7[1,4-Glc], 4[1,4-Glc]}); starch, structure 2 (1,6-{2[1,4-Glc], [1,4-Glc]}); taurine; Thymine; Thymidine; tetradecanoate (n-C14:0); L-tyrosine; L-Valine.

Subsystem: Exchange/demand reaction